Citrate cycle (TCA cycle) in an organism or community that the file does not name
Subsystem of 1496.5986.PATRIC.KEGGprot.bhi (csbl/cdifficile_diet_interactions), a genome-scale metabolic model of an organism or community that the file does not name. It holds 5 reactions and 5 genes.
The model file names no subsystems; reactions are grouped by the subsystem or pathway that their identifiers have in BiGG, VMH, KEGG or MetaCyc, so a group may be only a fragment of its pathway.
Gene identifiers with a prefix, such as cdf:CD630_10040, appear to be sequence matches in KEGG and can belong to other species.

reaction | equation | compartment | EC | gene rule | PMID
rxn33856_c: Fumarate Hydratase | L-Malate <-> H2O + Fumarate | cytosol | 4.2.1.2 | cdf:CD630_10040 or cdf:CD630_10030 | -
rxn30643_c: Complex_II | Succinate + Q <-> QH2 + Fumarate | cytosol | 1.3.5.1 | abae:CL176_02520 | -
rxn33231_c: Aconitate Hydratase | Citrate <-> H2O + cis-Aconitate | cytosol | 4.2.1.3, 4.2.1.4 | cdf:CD630_08330 | -
rxn34304_c: Aconitate Hydratase, Cytoplasmic, Putative / Citrate Hydro-Lyase/Aconitase, Putative | cis-Aconitate + H2O <-> Isocitrate | cytosol | 4.2.1.3 | cdf:CD630_08330 | -
rxn28116_c: Pyruvic Carboxylase | ATP + Pyruvate + H2CO3 -> ADP + Phosphate + Oxaloacetate + H+ | cytosol | 6.4.1.1 | cdf:CD630_00210 | -

Genes: cdf:CD630_10040, cdf:CD630_10030, cdf:CD630_08330, cdf:CD630_00210, abae:CL176_02520